Transport, Inner Membrane in Grimontia hollisae ATCC 33564
Subsystem of EMBL GEMs Grimontia hollisae ATCC 33564, a genome-scale metabolic model of Grimontia hollisae ATCC 33564. It holds 158 reactions and 96 genes.
The model file names no subsystems; reactions are grouped by the subsystem or pathway that their identifiers have in BiGG, VMH, KEGG or MetaCyc, so a group may be only a fragment of its pathway.

- (R)-Propane-1,2-diol [periplasm] <=> (R)-Propane-1,2-diol [cytosol]. (R)-Propane-1,2-diol facilitated transport (periplasm), no gene assigned.
- (S)-Propane-1,2-diol [periplasm] <=> (S)-Propane-1,2-diol [cytosol]. (S)-Propane-1,2-diol facilitated transport (periplasm), encoded by AL542_RS01000.
- 2-Acyl-sn-glycero-3-phosphoethanolamine (n-C12:0) [periplasm] => 2-Acyl-sn-glycero-3-phosphoethanolamine (n-C12:0) [cytosol]. 2-Acyl-sn-glycero-3-phosphoethanolamine (n-C12:0) transporter via facilitated diffusion (periplasm), no gene assigned.
- 2-Acyl-sn-glycero-3-phosphoethanolamine (n-C14:0) [periplasm] => 2-Acyl-sn-glycero-3-phosphoethanolamine (n-C14:0) [cytosol]. 2-Acyl-sn-glycero-3-phosphoethanolamine (n-C14:0) transporter via facilitated diffusion (periplasm), no gene assigned.
- 2-Acyl-sn-glycero-3-phosphoethanolamine (n-C14:1) [periplasm] => 2-Acyl-sn-glycero-3-phosphoethanolamine (n-C14:1) [cytosol]. 2-Acyl-sn-glycero-3-phosphoethanolamine (n-C14:1) transporter via facilitated diffusion (periplasm), no gene assigned.
- 2-Acyl-sn-glycero-3-phosphoethanolamine (n-C16:1) [periplasm] => 2-Acyl-sn-glycero-3-phosphoethanolamine (n-C16:1) [cytosol]. 2-Acyl-sn-glycero-3-phosphoethanolamine (n-C16:1) transporter via facilitated diffusion (periplasm), no gene assigned.
- 2-Acyl-sn-glycero-3-phosphoethanolamine (n-C18:1) [periplasm] => 2-Acyl-sn-glycero-3-phosphoethanolamine (n-C18:1) [cytosol]. 2-Acyl-sn-glycero-3-phosphoethanolamine (n-C18:1) transporter via facilitated diffusion (periplasm), no gene assigned.
- Phosphate [cytosol] + D-Glycerate 2-phosphate [periplasm] => D-Glycerate 2-phosphate [cytosol] + Phosphate [periplasm]. D Glycerate 2 phosphate phosphate antiporter periplasm, no gene assigned.
- Phosphate [cytosol] + 3-Phospho-D-glycerate [periplasm] => 3-Phospho-D-glycerate [cytosol] + Phosphate [periplasm]. 3 Phospho D glycerate phosphate antiporter periplasm, no gene assigned.
- H+ [periplasm] + 4-Hydroxyphenylacetate [periplasm] => H+ [cytosol] + 4-Hydroxyphenylacetate [cytosol]. 4 hydroxyphenylacetate transport in via proton symport periplasm, encoded by phnF.
- H+ [periplasm] + 4-Hydroxy-L-threonine [periplasm] <=> 4-Hydroxy-L-threonine [cytosol] + H+ [cytosol]. 4-hydroxy-L-threonine transport, no gene assigned.
- 5-Dehydro-D-gluconate [periplasm] + H+ [periplasm] <=> 5-Dehydro-D-gluconate [cytosol] + H+ [cytosol]. 5-Dehydro-D-gluconate transport via proton symport, reversible (periplasm), no gene assigned.
- 5-Methylthio-D-ribose [cytosol] + H+ [cytosol] => 5-Methylthio-D-ribose [periplasm] + H+ [periplasm]. 5-Methylthio-D-ribose transport via proton symport (periplasm), no gene assigned.
- Acetaldehyde [periplasm] <=> Acetaldehyde [cytosol]. Acetaldehyde reversible transport (periplasm), spontaneous (no gene).
- Phosphoenolpyruvate [cytosol] + N-Acetyl-D-glucosamine [periplasm] => N-Acetyl-D-glucosamine 6-phosphate [cytosol] + Pyruvate [cytosol]. N-Acetyl-D-glucosamine transport via PEP:Pyr PTS  (periplasm), encoded by (nagE and AL542_RS05725) or (ptsG and AL542_RS05725 and crr) or (ptsG and AL542_RS05725 and ptsI and crr).
- H+ [periplasm] + Pyruvate [periplasm] <=> H+ [cytosol] + Pyruvate [cytosol]. Pyruvate reversible transport via proton symport (periplasm), encoded by AL542_RS11065.
- Cis-Aconitate [periplasm] => Cis-Aconitate [cytosol]. Cisaconitate transport periplasm, no gene assigned.
- O-Acetyl-L-serine [cytosol] => O-Acetyl-L-serine [periplasm]. O-Acetyl-L-serine export via facilitated transport, encoded by AL542_RS00570.
- Acetate [periplasm] + H+ [periplasm] <=> Acetate [cytosol] + H+ [cytosol]. Acetate reversible transport via proton symport (periplasm), encoded by AL542_RS11065.
- Acetate [periplasm] + Sodium [periplasm] <=> Acetate [cytosol] + Sodium [cytosol]. Na+/Acetate symport (periplasm), encoded by AL542_RS11065.
- Adenine [periplasm] + H+ [periplasm] <=> Adenine [cytosol] + H+ [cytosol]. Adenine transport via proton symport (reversible) (periplasm), encoded by AL542_RS14885 or AL542_RS13430.
- ATP [cytosol] + H2O [cytosol] + D-Alanyl-D-alanine [periplasm] => ADP [cytosol] + D-Alanyl-D-alanine [cytosol] + H+ [cytosol] + Phosphate [cytosol]. D-alanyl-D-alanine (DalaDala) transport via ABC system (periplasm), encoded by AL542_RS09480 and dppD and AL542_RS09500 and AL542_RS14940 and sapC.
- L-Alanine [periplasm] + Sodium [periplasm] => L-Alanine [cytosol] + Sodium [cytosol]. L-alanine transport in via sodium symport (periplasm), encoded by AL542_RS04740.
- ATP [cytosol] + H2O [cytosol] + L-Arginine [periplasm] => ADP [cytosol] + L-Arginine [cytosol] + H+ [cytosol] + Phosphate [cytosol]. L-arginine transport via ABC system (periplasm) (EC 3.6.3.21), encoded by (ehuC and WP_005505233.1) or (AL542_RS15650 and AL542_RS15645 and AL542_RS15640 and AL542_RS15635) or (AL542_RS13940 and AL542_RS13935 and AL542_RS13930 and AL542_RS13925).
- Arsenite [cytosol] + Sodium [periplasm] => Sodium [cytosol] + Arsenite [periplasm]. Arsenite transporter via sodium antiport (periplasm), no gene assigned.
- H+ [periplasm] + Arsenate [periplasm] <=> Arsenate [cytosol] + H+ [cytosol]. Arsenate reversible transport via symport (periplasm), no gene assigned.
- ATP [cytosol] + H2O [cytosol] + L-Aspartate [periplasm] => ADP [cytosol] + L-Aspartate [cytosol] + H+ [cytosol] + Phosphate [cytosol]. L-aspartate transport via ABC system (periplasm) (EC 3.6.3.21), encoded by AL542_RS15650 and AL542_RS15645 and AL542_RS15640 and AL542_RS15635.
- L-Aspartate [periplasm] + 3 H+ [periplasm] => L-Aspartate [cytosol] + 3 H+ [cytosol]. L-asparate transport via proton symport (3 H) (periplasm), encoded by AL542_RS11085 or AL542_RS02800.
- L-Aspartate [periplasm] + H+ [periplasm] => L-Aspartate [cytosol] + H+ [cytosol]. L-aspartate transport in via proton symport (periplasm), encoded by AL542_RS14180.
- Beta-Alanine [periplasm] + H+ [periplasm] => Beta-Alanine [cytosol] + H+ [cytosol]. Beta-alanine transport in via proton symport (periplasm), no gene assigned.
- Butyrate (n-C4:0) [periplasm] + H+ [periplasm] <=> Butyrate (n-C4:0) [cytosol] + H+ [cytosol]. Butyrate transport via proton symport, reversible (periplasm), encoded by AL542_RS11065.
- Butyrate (n-C4:0) [periplasm] + Sodium [periplasm] => Butyrate (n-C4:0) [cytosol] + Sodium [cytosol]. Butyrate transport via sodium symport (periplasm), encoded by AL542_RS11065.
- Catechol [periplasm] <=> Catechol [cytosol]. Catechol transport via diffusion   periplasm, no gene assigned.
- ATP [cytosol] + H2O [cytosol] + Cys-Gly [periplasm] => ADP [cytosol] + Cys-Gly [cytosol] + H+ [cytosol] + Phosphate [cytosol]. L-Cysteinylglycine (Cys-Gly) transport via ABC system (periplasm), encoded by AL542_RS09480 and dppD and AL542_RS09500 and AL542_RS14940 and sapC.
- Phosphoenolpyruvate [cytosol] + N,N'-diacetylchitobiose [periplasm] => Diacetylchitobiose-6-phosphate [cytosol] + Pyruvate [cytosol]. Chitobiose transport via PEP:Pyr PTS (periplasm), encoded by ptsI.
- CO2 [periplasm] <=> CO2 [cytosol]. CO2 transporter via diffusion (periplasm), spontaneous (no gene).
- ATP [cytosol] + H2O [cytosol] + Cu2+ [periplasm] => ADP [cytosol] + Cu2+ [cytosol] + H+ [cytosol] + Phosphate [cytosol]. Copper transport via ABC system (periplasm) (EC 3.6.3.4), no gene assigned.
- H+ [periplasm] + D-Lactate [periplasm] <=> H+ [cytosol] + D-Lactate [cytosol]. D-lactate transport via proton symport (periplasm), no gene assigned.
- H+ [periplasm] + Deoxyribose [periplasm] <=> H+ [cytosol] + Deoxyribose [cytosol]. Deoxy D ribose transport via proton symport periplasm, no gene assigned.
- Ethanol [periplasm] <=> Ethanol [cytosol]. Ethanol reversible transport via diffusion (periplasm), spontaneous (no gene).
- Formaldehyde [periplasm] <=> Formaldehyde [cytosol]. Formaldehyde transport via diffusion (periplasm), spontaneous (no gene).
- GTP [cytosol] + H2O [cytosol] + Fe2+ [periplasm] => Fe2+ [cytosol] + GDP [cytosol] + H+ [cytosol] + Phosphate [cytosol]. Iron (II) transport via ABC system (GTP) (periplasm), encoded by era.
- GTP [cytosol] + H2O [cytosol] + Fe3+ [periplasm] => Fe3+ [cytosol] + GDP [cytosol] + H+ [cytosol] + Phosphate [cytosol]. Iron (III) transport via ABC system (GTP) (periplasm), encoded by era.
- ATP [cytosol] + Enterochelin [cytosol] + H2O [cytosol] => ADP [cytosol] + H+ [cytosol] + Phosphate [cytosol] + Enterochelin [periplasm]. Enterochelin transport2 via ABC system periplasm, encoded by AL542_RS12825 or AL542_RS00165.
- Formamide [cytosol] <=> Formamide [periplasm]. Formamide transport, no gene assigned.
- Fumarate [periplasm] + 3 H+ [periplasm] => Fumarate [cytosol] + 3 H+ [cytosol]. Fumarate transport via proton symport (3 H) (periplasm), encoded by AL542_RS11085 or AL542_RS02800 or dcuC.
- Succinate [cytosol] + Fumarate [periplasm] <=> Fumarate [cytosol] + Succinate [periplasm]. Succinate:fumarate antiporter (periplasm), encoded by AL542_RS11085 or AL542_RS02800 or dcuC.
- 3 H+ [periplasm] + Succinate [periplasm] => 3 H+ [cytosol] + Succinate [cytosol]. Succintate transport via proton symport (3 H) (periplasm), encoded by AL542_RS11085 or AL542_RS02800.
- ATP [cytosol] + H2O [cytosol] + Glycerophosphoserine [periplasm] => ADP [cytosol] + Glycerophosphoserine [cytosol] + H+ [cytosol] + Phosphate [cytosol]. Sn-glycerol-3-phosphoserine transport via ABC system (periplasm), no gene assigned.
- Phosphoenolpyruvate [cytosol] + Galactitol [periplasm] => Galactitol 1-phosphate [cytosol] + Pyruvate [cytosol]. Galactitol transport via PEP:Pyr PTS (periplasm), no gene assigned.
- ATP [cytosol] + H2O [cytosol] + D-Glucose [periplasm] => ADP [cytosol] + D-Glucose [cytosol] + H+ [cytosol] + Phosphate [cytosol]. D-glucose transport via ABC system (periplasm) (EC 3.6.3.17), encoded by AL542_RS06705 and AL542_RS06710 and AL542_RS06715 and AL542_RS17905.
- D-Gluconate [periplasm] + H+ [periplasm] <=> D-Gluconate [cytosol] + H+ [cytosol]. D-gluconate transport via proton symport, reversible (periplasm), encoded by AL542_RS08905.
- Phosphoenolpyruvate [cytosol] + D-Glucose [periplasm] => D-Glucose 6-phosphate [cytosol] + Pyruvate [cytosol]. D-glucose transport via PEP:Pyr PTS (periplasm), encoded by (AL542_RS05725 and crr) or (ptsG and AL542_RS05725 and crr) or (malX and AL542_RS05725 and ptsI and crr) or (ptsG and AL542_RS05725 and ptsI and crr).
- D-Glucuronate [periplasm] + H+ [periplasm] <=> D-Glucuronate [cytosol] + H+ [cytosol]. D-glucuronate transport via proton symport, reversible (periplasm), no gene assigned.
- ATP [cytosol] + H2O [cytosol] + L-Glutamine [periplasm] => ADP [cytosol] + L-Glutamine [cytosol] + H+ [cytosol] + Phosphate [cytosol]. L-glutamine transport via ABC system (periplasm) (EC 3.6.3.21), encoded by ehuC and WP_005505233.1.
- ATP [cytosol] + H2O [cytosol] + L-Glutamate [periplasm] => ADP [cytosol] + L-Glutamate [cytosol] + H+ [cytosol] + Phosphate [cytosol]. L-glutamate transport via ABC system (periplasm) (EC 3.6.3.21), encoded by AL542_RS15650 and AL542_RS15645 and AL542_RS15640 and AL542_RS15635.
- L-Glutamate [periplasm] + H+ [periplasm] <=> L-Glutamate [cytosol] + H+ [cytosol]. L-glutamate transport via proton symport, reversible (periplasm), encoded by AL542_RS14180.
- L-Glutamate [periplasm] + Sodium [periplasm] => L-Glutamate [cytosol] + Sodium [cytosol]. Na+/glutamate symport (periplasm), encoded by gltS.
- D-Glyceraldehyde [periplasm] <=> D-Glyceraldehyde [cytosol]. Glyceraldehyde facilitated diffusion (periplasm), encoded by AL542_RS01000.
- ATP [cytosol] + H2O [cytosol] + Glycine betaine [periplasm] => ADP [cytosol] + Glycine betaine [cytosol] + H+ [cytosol] + Phosphate [cytosol]. Glycine betaine transport via ABC system (periplasm), no gene assigned.
- ATP [cytosol] + H2O [cytosol] + Glycerol 2-phosphate [periplasm] => ADP [cytosol] + Glycerol 2-phosphate [cytosol] + H+ [cytosol] + Phosphate [cytosol]. Sn-Glycerol 2-phosphate transport via ABC system (periplasm), no gene assigned.
- Glycolate [periplasm] + H+ [periplasm] <=> Glycolate [cytosol] + H+ [cytosol]. Glycolate transport via proton symport, reversible (periplasm), no gene assigned.
- Glycerol [cytosol] <=> Glycerol [periplasm]. Glycerol transport via channel (periplasm), encoded by AL542_RS01000 (can also be spontaneous).
- Glycine [periplasm] + Sodium [periplasm] => Glycine [cytosol] + Sodium [cytosol]. Glycine transport in via sodium symport (periplasm), encoded by AL542_RS04740.
- ATP [cytosol] + Reduced glutathione [cytosol] + H2O [cytosol] => ADP [cytosol] + H+ [cytosol] + Phosphate [cytosol] + Reduced glutathione [periplasm]. Glutathione export via ABC system (cytoplasm to periplasm), encoded by cydD and cydC.
- Guanine [periplasm] + H+ [periplasm] => Guanine [cytosol] + H+ [cytosol]. Guanine transport in via proton symport (periplasm), encoded by AL542_RS14885.
- Sodium [periplasm] + Bicarbonate [periplasm] => Bicarbonate [cytosol] + Sodium [cytosol]. Bicarbonate transport (Na/HCO3 cotransport periplasme), encoded by AL542_RS07365.
- H2O [periplasm] <=> H2O [cytosol]. H2O transport via diffusion (periplasm), spontaneous (no gene).
- Hydrogen sulfide [cytosol] => Hydrogen sulfide [periplasm]. H2s transport (periplasm), spontaneous (no gene).
- H+ [periplasm] + Hexanoate (n-C6:0) [periplasm] <=> H+ [cytosol] + Hexanoate (n-C6:0) [cytosol]. Hexanoate transport via proton symport, reversible (periplasm), no gene assigned.
- ATP [cytosol] + H2O [cytosol] + L-Histidine [periplasm] => ADP [cytosol] + H+ [cytosol] + L-Histidine [cytosol] + Phosphate [cytosol]. L-histidine transport via ABC system (periplasm) (EC 3.6.3.21), encoded by (ehuC and WP_005505233.1) or (AL542_RS15650 and AL542_RS15645 and AL542_RS15640 and AL542_RS15635).
- L-Homoserine [cytosol] + H+ [periplasm] => H+ [cytosol] + L-Homoserine [periplasm]. L-homoserineserine efflux via proton symport, encoded by AL542_RS01100 or WP_005503587.1.
- H+ [periplasm] + Isocitrate [periplasm] <=> H+ [cytosol] + Isocitrate [cytosol]. ICITt kt, no gene assigned.
- ATP [cytosol] + H2O [cytosol] + L-Isoleucine [periplasm] => ADP [cytosol] + H+ [cytosol] + L-Isoleucine [cytosol] + Phosphate [cytosol]. L-isoleucine transport via ABC system (periplasm), encoded by AL542_RS15650 and AL542_RS15645 and AL542_RS15640 and AL542_RS15635.
- H+ [periplasm] + L-Isoleucine [periplasm] <=> H+ [cytosol] + L-Isoleucine [cytosol]. L-isoleucine reversible transport via proton symport (periplasm), encoded by brnQ.
- Myo-Inositol [periplasm] + Sodium [periplasm] => Myo-Inositol [cytosol] + Sodium [cytosol]. Na+/myo-inositol symporter (periplasm), encoded by AL542_RS16220.
- ATP [cytosol] + H2O [cytosol] + KDO(2)-lipid IV(A) [cytosol] => ADP [cytosol] + H+ [cytosol] + Phosphate [cytosol] + KDO(2)-lipid IV(A) [periplasm]. KDO(2)-lipid IV A transport via ABC system (periplasm), encoded by msbA or AL542_RS04005.
- L-alanine-D-glutamate [periplasm] + H+ [periplasm] => L-alanine-D-glutamate [cytosol] + H+ [cytosol]. L-alanyl-D-glutamate transport in via proton symport (periplasm), encoded by AL542_RS17855.
- L-alanine-L-glutamate [periplasm] + H+ [periplasm] => L-alanine-L-glutamate [cytosol] + H+ [cytosol]. L-alanyl-L-glutamate transport in via proton symport (periplasm), encoded by AL542_RS17855.
- Lactose [cytosol] + H+ [periplasm] => H+ [cytosol] + Lactose [periplasm]. Lactose transport via proton aniport (periplasm), encoded by AL542_RS05545.
- ATP [cytosol] + H2O [cytosol] + L-Leucine [periplasm] => ADP [cytosol] + H+ [cytosol] + L-Leucine [cytosol] + Phosphate [cytosol]. L-leucine transport via ABC system (periplasm), encoded by AL542_RS15650 and AL542_RS15645 and AL542_RS15640 and AL542_RS15635.
- H+ [periplasm] + L-Leucine [periplasm] <=> H+ [cytosol] + L-Leucine [cytosol]. L-leucine reversible transport via proton symport (periplasm), encoded by brnQ.
- 3 H+ [periplasm] + L-Malate [periplasm] => 3 H+ [cytosol] + L-Malate [cytosol]. Malate transport via proton symport (3 H) (periplasm), encoded by AL542_RS11085 or AL542_RS02800.
- Methanol [periplasm] <=> Methanol [cytosol]. Methanol reversible transport via diffusion (periplasm), spontaneous (no gene).
- ATP [cytosol] + H2O [cytosol] + L-Methionine [periplasm] => ADP [cytosol] + H+ [cytosol] + L-Methionine [cytosol] + Phosphate [cytosol]. L-methionine transport via ABC system (periplasm), encoded by (metN and AL542_RS13800) or (metN and AL542_RS13800 and AL542_RS13795) or (AL542_RS15650 and AL542_RS15645 and AL542_RS15640 and AL542_RS15635).
- H+ [periplasm] + Nicotinate [periplasm] => H+ [cytosol] + Nicotinate [cytosol]. Nicotinic acid transport via proton symport  periplasm, no gene assigned.
- NMN [periplasm] => NMN [cytosol]. NMN permease (periplasm), encoded by pnuC.
- 2 H+ [periplasm] + Oxaloacetate [periplasm] => 2 H+ [cytosol] + Oxaloacetate [cytosol]. Oxaloacetate transport via proton symport 2 H  periplasm, encoded by AL542_RS01100.
- ATP [cytosol] + H2O [cytosol] + Ornithine [periplasm] => ADP [cytosol] + H+ [cytosol] + Ornithine [cytosol] + Phosphate [cytosol]. Ornithine transport via ABC system (periplasm) (EC 3.6.3.21), encoded by AL542_RS13940 and AL542_RS13935 and AL542_RS13930 and AL542_RS13925.
- ATP [cytosol] + H2O [cytosol] + 1,2-didodecanoyl-sn-glycerol 3-phosphate [cytosol] => ADP [cytosol] + H+ [cytosol] + Phosphate [cytosol] + 1,2-didodecanoyl-sn-glycerol 3-phosphate [periplasm]. Phosphatidate transport via ABC system (n-C12:0, periplasm), encoded by msbA or AL542_RS04005.
- ATP [cytosol] + H2O [cytosol] + 1,2-ditetradecanoyl-sn-glycerol 3-phosphate [cytosol] => ADP [cytosol] + H+ [cytosol] + Phosphate [cytosol] + 1,2-ditetradecanoyl-sn-glycerol 3-phosphate [periplasm]. Phosphatidate transport via ABC system (n-C14:0, periplasm), encoded by msbA or AL542_RS04005.
- ATP [cytosol] + H2O [cytosol] + 1,2-ditetradec-7-enoyl-sn-glycerol 3-phosphate [cytosol] => ADP [cytosol] + H+ [cytosol] + Phosphate [cytosol] + 1,2-ditetradec-7-enoyl-sn-glycerol 3-phosphate [periplasm]. Phosphatidate transport via ABC system (n-C14:1, periplasm), encoded by msbA or AL542_RS04005.
- ATP [cytosol] + H2O [cytosol] + 1,2-dihexadecanoyl-sn-glycerol 3-phosphate [cytosol] => ADP [cytosol] + H+ [cytosol] + Phosphate [cytosol] + 1,2-dihexadecanoyl-sn-glycerol 3-phosphate [periplasm]. Phosphatidate transport via ABC system (n-C16:0, periplasm), encoded by msbA or AL542_RS04005.
- ATP [cytosol] + H2O [cytosol] + 1,2-dihexadec-9-enoyl-sn-glycerol 3-phosphate [cytosol] => ADP [cytosol] + H+ [cytosol] + Phosphate [cytosol] + 1,2-dihexadec-9-enoyl-sn-glycerol 3-phosphate [periplasm]. Phosphatidate transport via ABC system (n-C16:1, periplasm), encoded by msbA or AL542_RS04005.
- ATP [cytosol] + H2O [cytosol] + 1,2-dioctadecanoyl-sn-glycerol 3-phosphate [cytosol] => ADP [cytosol] + H+ [cytosol] + Phosphate [cytosol] + 1,2-dioctadecanoyl-sn-glycerol 3-phosphate [periplasm]. Phosphatidate transport via ABC system (n-C18:0, periplasm), encoded by msbA or AL542_RS04005.
- ATP [cytosol] + H2O [cytosol] + 1,2-dioctadec-11-enoyl-sn-glycerol 3-phosphate [cytosol] => ADP [cytosol] + H+ [cytosol] + Phosphate [cytosol] + 1,2-dioctadec-11-enoyl-sn-glycerol 3-phosphate [periplasm]. Phosphatidate transport via ABC system (n-C18:1, periplasm), encoded by msbA or AL542_RS04005.
- Sodium [periplasm] + Phenylacetic acid [periplasm] <=> Sodium [cytosol] + Phenylacetic acid [cytosol]. Phenylacetic acid transport via sodium symport MSF, no gene assigned.
- ATP [cytosol] + H2O [cytosol] + Phosphatidylethanolamine (didodecanoyl, n-C12:0) [cytosol] => ADP [cytosol] + H+ [cytosol] + Phosphate [cytosol] + Phosphatidylethanolamine (didodecanoyl, n-C12:0) [periplasm]. Phosphatidylethanolamine transport via ABC system (n-C12:0, periplasm), encoded by AL542_RS00165 or msbA or AL542_RS04005.
- ATP [cytosol] + H2O [cytosol] + Phosphatidylethanolamine (ditetradecanoyl, n-C14:0) [cytosol] => ADP [cytosol] + H+ [cytosol] + Phosphate [cytosol] + Phosphatidylethanolamine (ditetradecanoyl, n-C14:0) [periplasm]. Phosphatidylethanolamine transport via ABC system (n-C14:0, periplasm), encoded by msbA or AL542_RS04005.
- ATP [cytosol] + H2O [cytosol] + Phosphatidylethanolamine (ditetradec-7-enoyl, n-C14:1) [cytosol] => ADP [cytosol] + H+ [cytosol] + Phosphate [cytosol] + Phosphatidylethanolamine (ditetradec-7-enoyl, n-C14:1) [periplasm]. Phosphatidylethanolamine transport via ABC system (n-C14:1, periplasm), encoded by msbA or AL542_RS04005.
- ATP [cytosol] + H2O [cytosol] + Phosphatidylethanolamine (dihexadecanoyl, n-C16:0) [cytosol] => ADP [cytosol] + H+ [cytosol] + Phosphate [cytosol] + Phosphatidylethanolamine (dihexadecanoyl, n-C16:0) [periplasm]. Phosphatidylethanolamine transport via ABC system (n-C16:0, periplasm), encoded by AL542_RS00165 or msbA or AL542_RS04005.
- ATP [cytosol] + H2O [cytosol] + Phosphatidylethanolamine (dihexadec-9enoyl, n-C16:1) [cytosol] => ADP [cytosol] + H+ [cytosol] + Phosphate [cytosol] + Phosphatidylethanolamine (dihexadec-9enoyl, n-C16:1) [periplasm]. Phosphatidylethanolamine transport via ABC system (n-C16:1, periplasm), encoded by AL542_RS00165 or msbA or AL542_RS04005.
- ATP [cytosol] + H2O [cytosol] + Phosphatidylethanolamine (dioctadecanoyl, n-C18:0) [cytosol] => ADP [cytosol] + H+ [cytosol] + Phosphate [cytosol] + Phosphatidylethanolamine (dioctadecanoyl, n-C18:0) [periplasm]. Phosphatidylethanolamine transport via ABC system (n-C18:0, periplasm), encoded by AL542_RS00165 or msbA or AL542_RS04005.
- ATP [cytosol] + H2O [cytosol] + Phosphatidylethanolamine (dioctadec-11-enoyl, n-C18:1) [cytosol] => ADP [cytosol] + H+ [cytosol] + Phosphate [cytosol] + Phosphatidylethanolamine (dioctadec-11-enoyl, n-C18:1) [periplasm]. Phosphatidylethanolamine transport via ABC system (n-C18:1, periplasm), encoded by AL542_RS00165 or msbA or AL542_RS04005.
- ATP [cytosol] + H2O [cytosol] + Phosphatidylglycerol (didodecanoyl, n-C12:0) [cytosol] => ADP [cytosol] + H+ [cytosol] + Phosphate [cytosol] + Phosphatidylglycerol (didodecanoyl, n-C12:0) [periplasm]. Phosphatidylglycerol transport via ABC system (n-C12:0, periplasm), encoded by msbA or AL542_RS04005.
- ATP [cytosol] + H2O [cytosol] + Phosphatidylglycerol (ditetradecanoyl, n-C14:0) [cytosol] => ADP [cytosol] + H+ [cytosol] + Phosphate [cytosol] + Phosphatidylglycerol (ditetradecanoyl, n-C14:0) [periplasm]. Phosphatidylglycerol transport via ABC system (n-C14:0, periplasm), encoded by msbA or AL542_RS04005.
- ATP [cytosol] + H2O [cytosol] + Phosphatidylglycerol (ditetradec-7-enoyl, n-C14:1) [cytosol] => ADP [cytosol] + H+ [cytosol] + Phosphate [cytosol] + Phosphatidylglycerol (ditetradec-7-enoyl, n-C14:1) [periplasm]. Phosphatidylglycerol transport via ABC system (n-C14:1, periplasm), encoded by msbA or AL542_RS04005.
- ATP [cytosol] + H2O [cytosol] + Phosphatidylglycerol (dihexadecanoyl, n-C16:0) [cytosol] => ADP [cytosol] + H+ [cytosol] + Phosphate [cytosol] + Phosphatidylglycerol (dihexadecanoyl, n-C16:0) [periplasm]. Phosphatidylglycerol transport via ABC system (n-C16:0, periplasm), encoded by msbA or AL542_RS04005.
- ATP [cytosol] + H2O [cytosol] + Phosphatidylglycerol (dihexadec-9-enoyl, n-C16:1) [cytosol] => ADP [cytosol] + H+ [cytosol] + Phosphate [cytosol] + Phosphatidylglycerol (dihexadec-9-enoyl, n-C16:1) [periplasm]. Phosphatidylglycerol transport via ABC system (n-C16:1, periplasm), encoded by msbA or AL542_RS04005.
- ATP [cytosol] + H2O [cytosol] + Phosphatidylglycerol (dioctadecanoyl, n-C18:0) [cytosol] => ADP [cytosol] + H+ [cytosol] + Phosphate [cytosol] + Phosphatidylglycerol (dioctadecanoyl, n-C18:0) [periplasm]. Phosphatidylglycerol transport via ABC system (n-C18:0, periplasm), encoded by msbA or AL542_RS04005.
- ATP [cytosol] + H2O [cytosol] + Phosphatidylglycerol (dioctadec-11-enoyl, n-C18:1) [cytosol] => ADP [cytosol] + H+ [cytosol] + Phosphate [cytosol] + Phosphatidylglycerol (dioctadec-11-enoyl, n-C18:1) [periplasm]. Phosphatidylglycerol transport via ABC system (n-C18:1, periplasm), encoded by msbA or AL542_RS04005.
- ATP [cytosol] + H2O [cytosol] + Phosphatidylglycerophosphate (didodecanoyl, n-C12:0) [cytosol] => ADP [cytosol] + H+ [cytosol] + Phosphate [cytosol] + Phosphatidylglycerophosphate (didodecanoyl, n-C12:0) [periplasm]. Phosphatidylglycerophosphate transport via ABC system (n-C12:0, periplasm), encoded by AL542_RS00165 or msbA or AL542_RS04005.
- ATP [cytosol] + H2O [cytosol] + Phosphatidylglycerophosphate (ditetradecanoyl, n-C14:0) [cytosol] => ADP [cytosol] + H+ [cytosol] + Phosphate [cytosol] + Phosphatidylglycerophosphate (ditetradecanoyl, n-C14:0) [periplasm]. Phosphatidylglycerophosphate transport via ABC system (n-C14:0, periplasm), encoded by msbA or AL542_RS04005.
- ATP [cytosol] + H2O [cytosol] + Phosphatidylglycerophosphate (ditetradec-7-enoyl, n-C14:1) [cytosol] => ADP [cytosol] + H+ [cytosol] + Phosphate [cytosol] + Phosphatidylglycerophosphate (ditetradec-7-enoyl, n-C14:1) [periplasm]. Phosphatidylglycerophosphate transport via ABC system (n-C14:1, periplasm), encoded by msbA or AL542_RS04005.
- ATP [cytosol] + H2O [cytosol] + Phosphatidylglycerophosphate (dihexadecanoyl, n-C16:0) [cytosol] => ADP [cytosol] + H+ [cytosol] + Phosphate [cytosol] + Phosphatidylglycerophosphate (dihexadecanoyl, n-C16:0) [periplasm]. Phosphatidylglycerophosphate transport via ABC system (n-C16:0, periplasm), encoded by AL542_RS00165 or msbA or AL542_RS04005.
- ATP [cytosol] + H2O [cytosol] + Phosphatidylglycerophosphate (dihexadec-9-enoyl, n-C16:1) [cytosol] => ADP [cytosol] + H+ [cytosol] + Phosphate [cytosol] + Phosphatidylglycerophosphate (dihexadec-9-enoyl, n-C16:1) [periplasm]. Phosphatidylglycerophosphate transport via ABC system (n-C16:1, periplasm), encoded by AL542_RS00165 or msbA or AL542_RS04005.
- ATP [cytosol] + H2O [cytosol] + Phosphatidylglycerophosphate (dioctadecanoyl, n-C18:0) [cytosol] => ADP [cytosol] + H+ [cytosol] + Phosphate [cytosol] + Phosphatidylglycerophosphate (dioctadecanoyl, n-C18:0) [periplasm]. Phosphatidylglycerophosphate transport via ABC system (n-C18:0, periplasm), encoded by AL542_RS00165 or msbA or AL542_RS04005.
- ATP [cytosol] + H2O [cytosol] + Phosphatidylglycerophosphate (dioctadec-11-enoyl, n-C18:1) [cytosol] => ADP [cytosol] + H+ [cytosol] + Phosphate [cytosol] + Phosphatidylglycerophosphate (dioctadec-11-enoyl, n-C18:1) [periplasm]. Phosphatidylglycerophosphate transport via ABC system (n-C18:1, periplasm), encoded by AL542_RS00165 or msbA or AL542_RS04005.
- Sodium [periplasm] + (R)-Pantothenate [periplasm] => Sodium [cytosol] + (R)-Pantothenate [cytosol]. Pantothenate sodium symporter (periplasm), encoded by panF.
- H+ [periplasm] + Propionate (n-C3:0) [periplasm] => H+ [cytosol] + Propionate (n-C3:0) [cytosol]. H+/Propionate symporter (periplasm), encoded by AL542_RS11065.
- Sodium [periplasm] + Propionate (n-C3:0) [periplasm] => Sodium [cytosol] + Propionate (n-C3:0) [cytosol]. Na+/Propionate symporter (periplasm), encoded by AL542_RS11065.
- H+ [periplasm] + Phenylpropanoate [periplasm] <=> H+ [cytosol] + Phenylpropanoate [cytosol]. 3-phenylpropionate transport via proton symport, reversible (periplasm), encoded by AL542_RS11045.
- ATP [cytosol] + H2O [cytosol] + L-Proline [periplasm] => ADP [cytosol] + H+ [cytosol] + Phosphate [cytosol] + L-Proline [cytosol]. L-proline transport via ABC system (periplasm), encoded by AL542_RS15650 and AL542_RS15645 and AL542_RS15640 and AL542_RS15635.
- ATP [cytosol] + H2O [cytosol] + L-Prolinylglycine [periplasm] => ADP [cytosol] + H+ [cytosol] + Phosphate [cytosol] + L-Prolinylglycine [cytosol]. L-Prolinylglycine (Pro-Gly) transport via ABC system (periplasm), encoded by AL542_RS09480 and dppD and AL542_RS09500 and AL542_RS14940 and sapC.
- ATP [cytosol] + H2O [cytosol] + Putrescine [periplasm] => ADP [cytosol] + H+ [cytosol] + Phosphate [cytosol] + Putrescine [cytosol]. Putrescine transport via ABC system (periplasm) (EC 3.6.3.31), encoded by AL542_RS17945 or (AL542_RS16900 and potC and WP_005505327.1 and potA).
- Sodium [periplasm] + Pyruvate [periplasm] => Sodium [cytosol] + Pyruvate [cytosol]. Pyruvate transport via sodium symport, encoded by AL542_RS11065.
- ATP [cytosol] + H2O [cytosol] + D-Ribose [periplasm] => ADP [cytosol] + H+ [cytosol] + Phosphate [cytosol] + D-Ribose [cytosol]. D-ribose transport via ABC system (periplasm) (EC 3.6.3.17), encoded by AL542_RS03455 or (AL542_RS08890 and rbsD and AL542_RS03460 and AL542_RS16685) or (rbsD and rbsC and rbsB and rbsA).
- ATP [cytosol] + H2O [cytosol] + Salmochelin-S4 [cytosol] => ADP [cytosol] + H+ [cytosol] + Phosphate [cytosol] + Salmochelin-S4 [periplasm]. Salmochelin S4 transport via ABC system periplasm, encoded by AL542_RS12825 or AL542_RS00165.
- H+ [periplasm] + L-Serine [periplasm] <=> H+ [cytosol] + L-Serine [cytosol]. L-serine reversible transport via proton symport (periplasm), encoded by AL542_RS16055.
- Sodium [periplasm] + L-Serine [periplasm] => Sodium [cytosol] + L-Serine [cytosol]. L-serine via sodium symport (periplasm), encoded by sstT.
- 3 H+ [periplasm] + D-tartrate [periplasm] => 3 H+ [cytosol] + D-tartrate [cytosol]. D-tartrate transport via proton symport (3 H) (periplasm), encoded by AL542_RS02800.
- ATP [cytosol] + H2O [cytosol] + Taurine [periplasm] => ADP [cytosol] + H+ [cytosol] + Phosphate [cytosol] + Taurine [cytosol]. Taurine transport via ABC system (periplasm) (EC 3.6.3.36), no gene assigned.
- ATP [cytosol] + H2O [cytosol] + Thiamin [periplasm] => ADP [cytosol] + H+ [cytosol] + Phosphate [cytosol] + Thiamin [cytosol]. Thiamine transport via ABC system (periplasm), encoded by thiB and thiQ and thiP.
- Phosphoenolpyruvate [cytosol] + Trehalose [periplasm] => Pyruvate [cytosol] + Alpha,alpha'-Trehalose 6-phosphate [cytosol]. Trehalose transport via PEP:Pyr PTS (periplasm) (EC 2.7.1.69), no gene assigned.
- H+ [periplasm] + L-Tryptophan [periplasm] <=> H+ [cytosol] + L-Tryptophan [cytosol]. L-tryptophan reversible transport via proton symport (periplasm), encoded by AL542_RS02450.
- H+ [periplasm] + L-Tyrosine [periplasm] <=> H+ [cytosol] + L-Tyrosine [cytosol]. L-tyrosine reversible transport via proton symport (periplasm), encoded by AL542_RS14835.
- Urea [periplasm] <=> Urea [cytosol]. Urea transport via facilitate diffusion (periplasm), encoded by AL542_RS01000.
- ATP [cytosol] + H2O [cytosol] + L-Valine [periplasm] => ADP [cytosol] + H+ [cytosol] + Phosphate [cytosol] + L-Valine [cytosol]. L-valine transport via ABC system (periplasm), encoded by AL542_RS15650 and AL542_RS15645 and AL542_RS15640 and AL542_RS15635.
- H+ [periplasm] + L-Valine [periplasm] <=> H+ [cytosol] + L-Valine [cytosol]. L-valine reversible transport via proton symport (periplasm), encoded by brnQ.
- H+ [periplasm] + Xanthine [periplasm] => H+ [cytosol] + Xanthine [cytosol]. Xanthine transport in via proton symport (periplasm), encoded by AL542_RS14885.
- ATP [cytosol] + H2O [cytosol] + D-Xylose [periplasm] => ADP [cytosol] + H+ [cytosol] + Phosphate [cytosol] + D-Xylose [cytosol]. D-xylose transport via ABC system (periplasm), no gene assigned.
- H+ [periplasm] + L-Xylulose [periplasm] => H+ [cytosol] + L-Xylulose [cytosol]. L-xylulose transport in via proton symport (periplasm), encoded by AL542_RS01545 and AL542_RS14400 and AL542_RS01535.
- ATP [cytosol] + L-Cysteine [cytosol] + H2O [cytosol] => ADP [cytosol] + H+ [cytosol] + Phosphate [cytosol] + L-Cysteine [periplasm]. L-cysteine export via ABC system (cytoplasm to periplasm) (EC 3.6.3.21), encoded by cydD and cydC.
- ATP [cytosol] + H2O [cytosol] + L-Cysteine [periplasm] => ADP [cytosol] + L-Cysteine [cytosol] + H+ [cytosol] + Phosphate [cytosol]. L-cysteine uptake via ABC system (periplasm) (EC 3.6.3.21), encoded by AL542_RS01045 and AL542_RS01035 and AL542_RS01040.
- L-Cysteine [cytosol] => L-Cysteine [periplasm]. L-cysteine export via facilitated transport, encoded by AL542_RS00570.
- H+ [periplasm] + D Arabinose [periplasm] => H+ [cytosol] + D Arabinose [cytosol]. D-arabinose transport via proton symport (periplasm), encoded by AL542_RS12185.
- H+ [periplasm] + D Arabinose [cytosol] => H+ [cytosol] + D Arabinose [periplasm]. D-arabinose transport via proton antiport (periplasm), encoded by cra.
- Formate [periplasm] + H+ [periplasm] => Formate [cytosol] + H+ [cytosol]. Formate transport via proton symport (uptake only, periplasm), encoded by focA.
- Formate [cytosol] => Formate [periplasm]. Formate transport via diffusion (cytoplasm to periplasm), encoded by focA.
- Formate [cytosol] + Oxalate [periplasm] <=> Oxalate [cytosol] + Formate [periplasm]. Oxalate:Formate antiporter (periplasm), encoded by AL542_RS16030.
- H+ [cytosol] + Indole [cytosol] => H+ [periplasm] + Indole [periplasm]. Indole transport via proton symport, irreversible (periplasm), encoded by AL542_RS09535 or AL542_RS11870 or AL542_RS02855 or (AL542_RS02855 and AL542_RS02850) or (tolC and AL542_RS02855 and AL542_RS02850).
- H+ [periplasm] + Indole [periplasm] <=> H+ [cytosol] + Indole [cytosol]. Indole transport via proton symport, reversible (periplasm), encoded by AL542_RS02450.
- ATP [cytosol] + H2O [cytosol] + L-Lysine [periplasm] => ADP [cytosol] + H+ [cytosol] + L-Lysine [cytosol] + Phosphate [cytosol]. L-lysine transport via ABC system (periplasm) (EC 3.6.3.21), encoded by (ehuC and WP_005505233.1) or (AL542_RS13940 and AL542_RS13935 and AL542_RS13930 and AL542_RS13925).
- L-Lysine [cytosol] + H+ [periplasm] => H+ [cytosol] + L-Lysine [periplasm]. L-lysine transport out via proton antiport (cytoplasm to periplasm), encoded by AL542_RS02675.
- ATP [cytosol] + H2O [cytosol] + Spermidine [periplasm] => ADP [cytosol] + H+ [cytosol] + Phosphate [cytosol] + Spermidine [cytosol]. Spermidine transport via ABC system (periplasm) (EC 3.6.3.31), encoded by AL542_RS16900 and potC and WP_005505327.1 and potA.
- Spermidine [cytosol] + H+ [periplasm] => H+ [cytosol] + Spermidine [periplasm]. Spermidine transport out via proton antiport (periplasm), no gene assigned.
- L-Threonine [cytosol] + H+ [periplasm] => H+ [cytosol] + L-Threonine [periplasm]. L-threonine efflux transport via proton antiport (periplasm), encoded by AL542_RS01100 or AL542_RS15100 or AL542_RS13680.
- Sodium [periplasm] + L-Threonine [periplasm] => Sodium [cytosol] + L-Threonine [cytosol]. L-threonine  via sodium symport (periplasm), encoded by sstT.

Genes: AL542_RS01000, phnF, nagE, AL542_RS05725, ptsG, crr, ptsI, AL542_RS00570, AL542_RS11065, AL542_RS14885, AL542_RS13430, AL542_RS09480, dppD, AL542_RS09500, AL542_RS14940, sapC, AL542_RS04740, ehuC, WP_005505233.1, AL542_RS15650, AL542_RS15645, AL542_RS15640, AL542_RS15635, AL542_RS13940, AL542_RS13935, AL542_RS13930, AL542_RS13925, AL542_RS11085, AL542_RS02800, AL542_RS14180, cydD, cydC, AL542_RS01045, AL542_RS01035, AL542_RS01040, AL542_RS12185, cra, era, AL542_RS12825, AL542_RS00165, focA, dcuC, AL542_RS06705, AL542_RS06710, AL542_RS06715, AL542_RS17905, AL542_RS08905, malX, gltS, AL542_RS07365, AL542_RS01100, WP_005503587.1, brnQ, AL542_RS09535, AL542_RS11870, AL542_RS02855, AL542_RS02850, tolC, AL542_RS02450, AL542_RS16220, msbA, AL542_RS04005, AL542_RS17855, AL542_RS05545, AL542_RS02675, metN, AL542_RS13800, AL542_RS13795, pnuC, AL542_RS16030, panF, AL542_RS11045, AL542_RS17945, AL542_RS16900, potC, WP_005505327.1, potA, AL542_RS03455, AL542_RS08890, rbsD, AL542_RS03460, AL542_RS16685, rbsC, rbsB, rbsA, AL542_RS16055, sstT, thiB, thiQ, thiP, AL542_RS15100, AL542_RS13680, AL542_RS14835, AL542_RS01545, AL542_RS14400, AL542_RS01535